ArabidopsisCoreModel (emilpaulitz/PCM): pyruvate metabolism
Organism: Arabidopsis thaliana
8 reactions and 12 genes.

1. Cit synthase (CitS_c), EC 2.3.3.1
   H2O + Oxaloacetate + Acetyl-Coenzyme A => H+ + Citrate + Coenzyme A  (cytosol)
   Genes: CSY2 or CSY3

2. Aconitase dehydration (cACNDHA_c), EC 4.2.1.3
   Citrate => H2O + cis-Aconitate  (cytosol)
   Genes: ACO1 or ACO3 or ACO2

3. Aconitase hydration (cACNHA_c), EC 4.2.1.3
   H2O + cis-Aconitate => Isocitrate  (cytosol)
   Genes: ACO1 or ACO3 or ACO2

4. iCit dehydrogenase (iCitDHNAD_c), EC 1.1.1.41
   H+ + NAD+ + Isocitrate => NADH + CO2 + 2-Oxoglutarate  (cytosol)
   Genes: IDH-IV

5. iCit dehydrogenase (iCitDHNADP_c), EC 1.1.1.42
   H+ + NADP+ + Isocitrate => CO2 + NADPH + 2-Oxoglutarate  (cytosol)
   Genes: cICDH

6. iCit dehydrogenase (iCitDHNADP_m), EC 1.1.1.42
   Isocitrate + NADP+ => CO2 + 2-Oxoglutarate + NADPH  (mitochondrion)
   Genes: AT5G14590

7. Mal synthase (MalS_c), EC 2.3.3.9
   H2O + Acetyl-Coenzyme A + Glyoxylate => H+ + Malate + Coenzyme A  (cytosol)
   Genes: MLS

8. Mal dehydrogenase (MalDH2NADP_c), EC 1.1.1.40
   H+ + Malate + NADP+ => CO2 + NADPH + Pyruvate  (cytosol)
   Genes: NADP-ME1 or NADP-ME2 or NADP-ME3